Citric acid cycle in Fusobacterium nucleatum subsp nucleatum ATCC 25586
Subsystem of AGORA2 Fusobacterium nucleatum subsp nucleatum ATCC 25586, a genome-scale metabolic model of Fusobacterium nucleatum subsp nucleatum ATCC 25586, version 2.01. It holds 12 reactions and 6 genes.

1. succinate dehyrdogenase (SUCD4), EC 1.3.99.1
   FADH2 + Ubiquinone-8 <-> FAD + Ubiquinol-8  (cytosol)
   MetaNetX MNXR84240

2. Aconitase (ACONT), EC 4.2.1.3
   Citrate <-> Isocitrate  (cytosol)
   Rhea 10339; KEGG R01324; MetaNetX MNXR95384

3. Isocitrate Dehydrogenase (NADP) (ICDHy), EC 1.1.1.42
   Isocitrate + NADP+ -> 2-Oxoglutarate + CO2 + NADPH  (cytosol)

4. Citrate Lyase (CITL), EC 4.1.3.6
   Citrate -> Acetate + Oxaloacetate  (cytosol)
   Genes: ((g.191.peg.1480)) or ((g.191.peg.1714)) or ((g.191.peg.1525))
   Rhea 10763; KEGG R00362; MetaNetX MNXR96731

5. citrate synthase (CS), EC 2.3.3.1, 2.3.3.16, 2.3.3.3
   Acetyl-CoA + H2O + Oxaloacetate -> Citrate + CoA + H+  (cytosol)

6. Malate Dehydrogenase (MDH), EC 1.1.1.299, 1.1.1.37
   L-malate + NAD+ <-> H+ + NADH + Oxaloacetate  (cytosol)
   Rhea 21435; KEGG R00342; MetaNetX MNXR101439

7. ITP oxaloacetate carboxy lyase adding ITP phosphoenolpyruvate forming, irreversible (OAACLi)
   ITP(3-) + Oxaloacetate -> CO2 + IDP(3-) + Phosphoenolpyruvate  (cytosol)
   Genes: g.191.peg.18

8. phosphoenolpyruvate carboxykinase (PPCKr), EC 4.1.1.49
   ATP + Oxaloacetate <-> ADP + CO2 + Phosphoenolpyruvate  (cytosol)
   Genes: g.191.peg.635
   MetaNetX MNXR4383

9. fumarate reductase (FRD7), EC 1.3.99.1
   Fumarate + Ubiquinol-8 -> Ubiquinone-8 + Succinate  (cytosol)

10. succinate dehydrogenase (SUCD1), EC 1.3.5.2
   FAD + Succinate <-> FADH2 + Fumarate  (cytosol)
   Genes: g.191.peg.1483
   MetaNetX MNXR82874

11. Fumarase (FUM), EC 4.2.1.2
   Fumarate + H2O <-> L-malate  (cytosol)
   Rhea 12463; KEGG R01082; MetaNetX MNXR99705

12. succinate dehydrogenase (irreversible) (SUCDi), EC 1.3.5.2
   Ubiquinone-8 + Succinate -> Fumarate + Ubiquinol-8  (cytosol)
   MetaNetX MNXR69008